A KEGG organism pathway
Organism: Aminirod propionatiphilus (Prokaryotes > Bacteria > Synergistota > Aminirod) (part 5 of 5)
Genes are placed on KEGG's reference pathway by orthology. The organism may not use every step.

Further reactions:
  UDP-N-acetylmuramoyl-L-alanyl-gamma-D-glutamyl-meso-2,6-diaminopimelate <=> UDP-N-acetylmuramoyl-L-alanyl-D-glutamyl-6-carboxy-L-lysyl-D-alanyl-D-alanine. ATP + UDP-N-acetylmuramoyl-L-alanyl-gamma-D-glutamyl-meso-2,6-diaminopimelate + D-Alanyl-D-alanine <=> ADP + Orthophosphate + UDP-N-acetylmuramoyl-L-alanyl-D-glutamyl-6-carboxy-L-lysyl-D-alanyl-D-alanine (R04617, EC 6.3.2.10). Catalysed by UDP-N-acetylmuramoyl-tripeptide--D-alanyl-D-alanine ligase: KIH16_06540.
  UDP-N-acetylmuramoyl-L-alanyl-D-glutamyl-6-carboxy-L-lysyl-D-alanyl-D-alanine <=> Undecaprenyl-diphospho-N-acetylmuramoyl-L-alanyl-D-glutamyl-meso-2,6-diaminopimeloyl-D-alanyl-D-alanine. UDP-N-acetylmuramoyl-L-alanyl-D-glutamyl-6-carboxy-L-lysyl-D-alanyl-D-alanine + di-trans,poly-cis-Undecaprenyl phosphate <=> UMP + Undecaprenyl-diphospho-N-acetylmuramoyl-L-alanyl-D-glutamyl-meso-2,6-diaminopimeloyl-D-alanyl-D-alanine (R05630, EC 2.7.8.13). Catalysed by phospho-N-acetylmuramoyl-pentapeptide-transferase: KIH16_06545.
  Undecaprenyl-diphospho-N-acetylmuramoyl-L-alanyl-D-glutamyl-meso-2,6-diaminopimeloyl-D-alanyl-D-alanine <=> Undecaprenyl-diphospho-N-acetylmuramoyl-(N-acetylglucosamine)-L-alanyl-D-glutamyl-meso-2,6-diaminopimeloyl-D-alanyl-D-alanine. Undecaprenyl-diphospho-N-acetylmuramoyl-L-alanyl-D-glutamyl-meso-2,6-diaminopimeloyl-D-alanyl-D-alanine + UDP-N-acetyl-alpha-D-glucosamine <=> Undecaprenyl-diphospho-N-acetylmuramoyl-(N-acetylglucosamine)-L-alanyl-D-glutamyl-meso-2,6-diaminopimeloyl-D-alanyl-D-alanine + UDP (R05032, EC 2.4.1.227). Catalysed by UDP-N-acetylglucosamine--N-acetylmuramyl-(pentapeptide) pyrophosphoryl-undecaprenol N-acetylglucosamine transferase: KIH16_06560.
  UDP-glucose <=> D-Glucose 1-phosphate. UDP-glucose + H2O <=> UMP + D-Glucose 1-phosphate (R00287, EC 3.6.1.9). Catalysed by nucleoside triphosphate diphosphatase: mazG.
  D-Glucose + ADP-glucose <=> alpha,alpha-Trehalose. ADP-glucose + D-Glucose <=> alpha,alpha-Trehalose + ADP (R08946, EC 2.4.1.245). Catalysed by trehalose synthase: KIH16_11900.
  UDP-glucose <=> alpha,alpha'-Trehalose 6-phosphate. UDP-glucose + alpha-D-Glucose 6-phosphate <=> UDP + alpha,alpha'-Trehalose 6-phosphate (R02737, EC 2.4.1.15). Catalysed by trehalose 6-phosphate synthase: KIH16_11910.
  alpha,alpha'-Trehalose 6-phosphate <=> alpha,alpha-Trehalose. alpha,alpha'-Trehalose 6-phosphate + H2O <=> alpha,alpha-Trehalose + Orthophosphate (R02778, EC 3.1.3.12). Catalysed by trehalose 6-phosphate phosphatase: otsB (KIH16_11905).
  UDP-glucose <=> alpha,alpha-Trehalose. UDP-glucose + D-Glucose <=> alpha,alpha-Trehalose + UDP (R11306, EC 2.4.1.245). Catalysed by trehalose synthase: KIH16_11900.
  (Indol-3-yl)acetamide <=> Indole-3-acetate. (Indol-3-yl)acetamide + H2O <=> Indole-3-acetate + Ammonia (R03096, EC 3.5.1.4). Catalysed by amidase: KIH16_05360, KIH16_11215.
  Nicotinate D-ribonucleotide <=> Nicotinate. Nicotinate D-ribonucleotide + Diphosphate + ADP + Orthophosphate <=> Nicotinate + 5-Phospho-alpha-D-ribose 1-diphosphate + ATP + H2O + H+ (R01724, EC 6.3.4.21). Catalysed by nicotinate phosphoribosyltransferase: KIH16_02655.
  Nicotinate <=> Nicotinamide. Nicotinamide + H2O <=> Nicotinate + Ammonia (R01268, EC 3.5.1.19). Catalysed by nicotinamidase/pyrazinamidase: KIH16_05905.
  Nicotinate D-ribonucleotide <=> Deamino-NAD+. Deamino-NAD+ + H2O <=> AMP + Nicotinate D-ribonucleotide (R03004, EC 3.6.1.22, 3.6.1.9). Catalysed by NAD+ diphosphatase: nudC (KIH16_04100); nucleoside triphosphate diphosphatase: mazG.
  Nicotinate D-ribonucleotide <=> Nicotinate D-ribonucleoside. Nicotinate D-ribonucleotide + H2O <=> Nicotinate D-ribonucleoside + Orthophosphate (R03346, EC 3.1.3.5). Catalysed by 5'/3'-nucleotidase: surE; 5'-nucleotidase / UDP-sugar diphosphatase: KIH16_05305.
  Nicotinate D-ribonucleoside <=> Nicotinate. Nicotinate D-ribonucleoside + Orthophosphate <=> Nicotinate + alpha-D-Ribose 1-phosphate + H+ (R02295, EC 2.4.2.1). Catalysed by purine-nucleoside phosphorylase: KIH16_07255.
  NAD+ <=> NADP+. ATP + NAD+ <=> ADP + NADP+ (R00104, EC 2.7.1.23). Catalysed by NAD+ kinase: KIH16_06695.
  NAD+ <=> Nicotinamide. NAD+ + Histone N6-acetyl-L-lysine + H2O <=> Nicotinamide + Histone-L-lysine + O-Acetyl-ADP-ribose + H+ (R10633, EC 2.3.1.286). Catalysed by NAD-dependent protein deacetylase/lipoamidase: KIH16_02285.
  NAD+ <=> Nicotinamide. NAD+ + Protein N6-acetyl-L-lysine + H2O <=> Nicotinamide + Protein lysine + O-Acetyl-ADP-ribose + H+ (R10634, EC 2.3.1.286). Catalysed by NAD-dependent protein deacetylase/lipoamidase: KIH16_02285.
  dGDP <=> dGTP. dGTP + Pyruvate <=> dGDP + Phosphoenolpyruvate (R01858, EC 2.7.1.40). Catalysed by pyruvate kinase: pyk.
  dGDP <=> dGMP. ATP + dGMP <=> ADP + dGDP (R02090, EC 2.7.4.8). Catalysed by guanylate kinase: gmk.
  dCDP <=> dCMP. ATP + dCMP <=> ADP + dCDP (R01665, EC 2.7.4.25). Catalysed by CMP/dCMP kinase: cmk.
  L-Alanine <=> Pyruvate. L-Alanine + NAD+ + H2O <=> Pyruvate + Ammonia + NADH + H+ (R00396, EC 1.4.1.1). Catalysed by alanine dehydrogenase: ald (KIH16_05090).
  L-Alanine <=> D-Alanine (R00401, EC 5.1.1.1). Catalysed by alanine racemase: alr (KIH16_05085).
  Formylmethanofuran <=> Formate. Formylmethanofuran + H2O <=> Formate + Methanofuran (R08060, EC 1.2.7.12). Catalysed by formylmethanofuran dehydrogenase subunit A: KIH16_10095; formylmethanofuran dehydrogenase subunit B: KIH16_10100; formylmethanofuran dehydrogenase subunit C: KIH16_10060; formylmethanofuran dehydrogenase subunit D: KIH16_10105; formylmethanofuran dehydrogenase subunit E: KIH16_13355.
  5,10-Methenyltetrahydromethanopterin <=> 5,10-Methylenetetrahydromethanopterin. 5,10-Methylenetetrahydromethanopterin + NADP+ <=> 5,10-Methenyltetrahydromethanopterin + NADPH (R08059, EC 1.5.1.-). Catalysed by methylenetetrahydrofolate/methylenetetrahydromethanopterin dehydrogenase (NADP+): KIH16_10115.
  L-Citrulline <=> L-Arginine. L-Arginine + H2O <=> L-Citrulline + Ammonia (R00552, EC 3.5.3.6). Catalysed by arginine deiminase: KIH16_06815.
  4-Guanidinobutanamide <=> 4-Guanidinobutanoate. 4-Guanidinobutanamide + H2O <=> 4-Guanidinobutanoate + Ammonia (R03180, EC 3.5.1.4). Catalysed by amidase: KIH16_05360, KIH16_11215.
  L-Arginine <=> D-Arginine (R00567, EC 5.1.1.10). Catalysed by amino-acid racemase: KIH16_03995.
  Indole <=> L-Tryptophan. L-Serine + Indole <=> L-Tryptophan + H2O (R00674, EC 4.2.1.20). Catalysed by tryptophan synthase alpha chain: trpA; tryptophan synthase beta chain: trpB.
  O-Phospho-L-serine <=> L-Cysteine. O-Phospho-L-serine + Hydrogen sulfide <=> L-Cysteine + Orthophosphate (R07274, EC 2.5.1.47). Catalysed by cysteine synthase: cysK.
  Thymine <=> Thymidine. Thymidine + Orthophosphate <=> Thymine + 2-Deoxy-D-ribose 1-phosphate (R01570, EC 2.4.2.2). Catalysed by pyrimidine-nucleoside phosphorylase: KIH16_07250; purine/pyrimidine-nucleoside phosphorylase: KIH16_10425.
  dTTP <=> dTMP. dTTP + H2O <=> dTMP + Diphosphate (R11323, EC 3.6.1.9, 3.6.1.-). Catalysed by nucleoside triphosphate diphosphatase: mazG; nucleoside triphosphate pyrophosphatase: maf.
  Thymidine <=> dTMP. dTMP + H2O <=> Thymidine + Orthophosphate (R01569, EC 3.1.3.5). Catalysed by 5'/3'-nucleotidase: surE; 5'-nucleotidase / UDP-sugar diphosphatase: KIH16_05305.
  7,8-Diaminononanoate <=> 8-Amino-7-(carboxyamino)nonanoate. 7,8-Diaminononanoate + CO2 <=> 8-Amino-7-(carboxyamino)nonanoate (R12933, EC 6.3.3.3). Catalysed by dethiobiotin synthetase: bioD.
  Biotin <=> Biotinyl-5'-AMP. ATP + Biotin <=> Diphosphate + Biotinyl-5'-AMP (R01074, EC 6.3.4.15). Catalysed by BirA family transcriptional regulator, biotin operon repressor / biotin---[acetyl-CoA-carboxylase] ligase: KIH16_06180.
  Biotinyl-5'-AMP <=> Holo-[carboxylase]. Biotinyl-5'-AMP + Apo-[carboxylase] <=> AMP + Holo-[carboxylase] (R05145, EC 6.3.4.15). Catalysed by BirA family transcriptional regulator, biotin operon repressor / biotin---[acetyl-CoA-carboxylase] ligase: KIH16_06180.
  (S)-Allantoin <=> (R)(-)-Allantoin (R03925, EC 5.1.99.3). Catalysed by allantoin racemase: KIH16_10865.
  HCO3- <=> CO2. HCO3- + H+ <=> CO2 + H2O (R10092, EC 4.2.1.1). Catalysed by carbonic anhydrase: KIH16_06500.
  Maltose <=> D-Glucose. Amylose + n D-Glucose <=> n Maltose (R05196, EC 2.4.1.25). Catalysed by 4-alpha-glucanotransferase: malQ.
  S-Adenosyl-L-homocysteine <=> S-Inosyl-L-homocysteine. S-Adenosyl-L-homocysteine + H2O <=> S-Inosyl-L-homocysteine + Ammonia (R00193, EC 3.5.4.28). Catalysed by 5-methylthioadenosine/S-adenosylhomocysteine deaminase: KIH16_07340.
  Trimethylamine <=> Betaine. Acetyl phosphate + Trimethylamine + Thioredoxin disulfide + H2O <=> Betaine + Orthophosphate + Thioredoxin (R07228, EC 1.21.4.4). Catalysed by glycine/sarcosine/betaine reductase complex component A: KIH16_00780; glycine/sarcosine/betaine reductase complex component C subunit alpha: KIH16_05040; glycine/sarcosine/betaine reductase complex component C subunit beta: KIH16_05035.
  5-Oxoproline <=> L-Glutamate. ATP + 5-Oxoproline + 2 H2O <=> ADP + Orthophosphate + L-Glutamate (R00251, EC 3.5.2.9). Catalysed by 5-oxoprolinase (ATP-hydrolysing) subunit A: KIH16_07985.
  Propanoate <=> Propanoyl phosphate. ATP + Propanoate <=> ADP + Propanoyl phosphate (R01353, EC 2.7.2.1). Catalysed by acetate kinase: KIH16_06070.
  D-Tagatose 6-phosphate <=> D-Tagatose 1,6-bisphosphate. D-Tagatose 6-phosphate + ATP <=> D-Tagatose 1,6-bisphosphate + ADP (R03236, EC 2.7.1.11). Catalysed by 6-phosphofructokinase 1: pfkA.
  D-Tagatose 6-phosphate <=> D-Tagatose 1,6-bisphosphate. CTP + D-Tagatose 6-phosphate <=> CDP + D-Tagatose 1,6-bisphosphate (R03237, EC 2.7.1.11). Catalysed by 6-phosphofructokinase 1: pfkA.
  D-Tagatose 6-phosphate <=> D-Tagatose 1,6-bisphosphate. UTP + D-Tagatose 6-phosphate <=> UDP + D-Tagatose 1,6-bisphosphate (R03238, EC 2.7.1.11). Catalysed by 6-phosphofructokinase 1: pfkA.
  D-Tagatose 6-phosphate <=> D-Tagatose 1,6-bisphosphate. ITP + D-Tagatose 6-phosphate <=> IDP + D-Tagatose 1,6-bisphosphate (R03239, EC 2.7.1.11). Catalysed by 6-phosphofructokinase 1: pfkA.
  Glycerone <=> Glycerone phosphate. Phosphoenolpyruvate + Glycerone <=> Pyruvate + Glycerone phosphate (R01012, EC 2.7.1.121). Catalysed by phosphoenolpyruvate---glycerone phosphotransferase subunit DhaK: dhaK (KIH16_02535); phosphoenolpyruvate---glycerone phosphotransferase subunit DhaL: dhaL (KIH16_02540); phosphoenolpyruvate---glycerone phosphotransferase subunit DhaM: KIH16_02545.
  Glycerone <=> Glycerol. Glycerol + NAD+ <=> Glycerone + NADH + H+ (R01034, EC 1.1.1.6). Catalysed by glycerol dehydrogenase: KIH16_10960.
  3,4-Dihydroxymandelaldehyde <=> 3,4-Dihydroxyphenylethyleneglycol. 3,4-Dihydroxyphenylethyleneglycol + NAD+ <=> 3,4-Dihydroxymandelaldehyde + NADH + H+ (R04880, EC 1.1.1.1). Catalysed by alcohol dehydrogenase: KIH16_12150.
  Creatinine <=> N-Methylhydantoin. Creatinine + H2O <=> N-Methylhydantoin + Ammonia (R02922, EC 3.5.4.21). Catalysed by cytosine/creatinine deaminase: codA.
  L-Glutamate 5-semialdehyde <=> L-Glutamate. L-Glutamate 5-semialdehyde + NAD+ + H2O <=> L-Glutamate + NADH + H+ (R00245, EC 1.2.1.88). Catalysed by 1-pyrroline-5-carboxylate dehydrogenase: pruA.
  3'-Phosphoadenylyl sulfate <=> Adenylyl sulfate. 3'-Phosphoadenylyl sulfate + H2O <=> Adenylyl sulfate + Orthophosphate (R00508, EC 3.1.3.7). Catalysed by bifunctional oligoribonuclease and PAP phosphatase NrnA: KIH16_07070.
  sn-Glycerol 3-phosphate <=> Glycerone phosphate. sn-Glycerol 3-phosphate + NAD+ <=> Glycerone phosphate + NADH + H+ (R00842, EC 1.1.1.94). Catalysed by glycerol-3-phosphate dehydrogenase (NAD(P)+): KIH16_02085.
  sn-Glycerol 3-phosphate <=> Glycerone phosphate. sn-Glycerol 3-phosphate + NADP+ <=> Glycerone phosphate + NADPH + H+ (R00844, EC 1.1.1.94). Catalysed by glycerol-3-phosphate dehydrogenase (NAD(P)+): KIH16_02085.
  sn-Glycerol 3-phosphate <=> Glycerol. ATP + Glycerol <=> ADP + sn-Glycerol 3-phosphate (R00847, EC 2.7.1.30). Catalysed by glycerol kinase: glpK (KIH16_02550).
  sn-Glycerol 3-phosphate <=> Glycerone phosphate. sn-Glycerol 3-phosphate + FAD <=> Glycerone phosphate + FADH2 (R00848, EC 1.1.5.3). Catalysed by glycerol-3-phosphate dehydrogenase: KIH16_02555, KIH16_12440.
  sn-Glycerol 3-phosphate <=> 1-Acyl-sn-glycerol 3-phosphate. Acyl phosphate + sn-Glycerol 3-phosphate <=> 1-Acyl-sn-glycerol 3-phosphate + Orthophosphate (R12241, EC 2.3.1.275). Catalysed by acyl phosphate:glycerol-3-phosphate acyltransferase: plsY (KIH16_03615).
  1,2-Diacyl-sn-glycerol <=> 3-D-Glucosyl-1,2-diacylglycerol. UDP-glucose + 1,2-Diacyl-sn-glycerol <=> UDP + 3-D-Glucosyl-1,2-diacylglycerol (R02689, EC 2.4.1.315). Catalysed by processive 1,2-diacylglycerol beta-glucosyltransferase: KIH16_14165.
  3-D-Glucosyl-1,2-diacylglycerol <=> Diglucosyldiacylglycerol. 3-D-Glucosyl-1,2-diacylglycerol + UDP-glucose <=> Diglucosyldiacylglycerol + UDP (R04377, EC 2.4.1.315). Catalysed by processive 1,2-diacylglycerol beta-glucosyltransferase: KIH16_14165.
  N-Acetyl-D-glucosamine 6-phosphate <=> D-Glucosamine 6-phosphate. N-Acetyl-D-glucosamine 6-phosphate + H2O <=> D-Glucosamine 6-phosphate + Acetate (R02059, EC 3.5.1.25). Catalysed by N-acetylglucosamine-6-phosphate deacetylase: nagA (KIH16_14095).
  CDP-diacylglycerol <=> Phosphatidylglycerophosphate. CDP-diacylglycerol + sn-Glycerol 3-phosphate <=> CMP + Phosphatidylglycerophosphate (R01801, EC 2.7.8.5). Catalysed by CDP-diacylglycerol---glycerol-3-phosphate 3-phosphatidyltransferase: pgsA (KIH16_04780).
  Phosphatidylglycerophosphate <=> Phosphatidylglycerol. Phosphatidylglycerophosphate + H2O <=> Phosphatidylglycerol + Orthophosphate (R02029, EC 3.1.3.27). Catalysed by phosphatidylglycerophosphatase A: KIH16_03180.
  Cardiolipin <=> Phosphatidylglycerol. 2 Phosphatidylglycerol <=> Cardiolipin + Glycerol (R07390, EC 2.7.8.-). Catalysed by cardiolipin synthase A/B: cls (KIH16_00150).
  D-Glucose 6-phosphate <=> D-Glucose. ATP + D-Glucose <=> ADP + D-Glucose 6-phosphate (R00299, EC 2.7.1.2). Catalysed by glucokinase: KIH16_00075.
  D-Glucose 6-phosphate <=> D-Fructose 6-phosphate (R00771, EC 5.3.1.9). Catalysed by glucose-6-phosphate isomerase: KIH16_08170.
  Glutathione <=> Cys-Gly. Glutathione + H2O <=> Cys-Gly + L-Glutamate (R00494, EC 3.4.19.13). Catalysed by gamma-glutamyltranspeptidase / glutathione hydrolase: ggt (KIH16_01765), KIH16_13055.
  Cys-Gly <=> Glycine + L-Cysteine. Cys-Gly + H2O <=> L-Cysteine + Glycine (R00899, EC 3.4.11.1). Catalysed by leucyl aminopeptidase: KIH16_07195.
  Glutathione <=> (5-L-Glutamyl)-L-amino acid. Glutathione + L-Amino acid <=> Cys-Gly + (5-L-Glutamyl)-L-amino acid (R01262, EC 2.3.2.2). Catalysed by gamma-glutamyltranspeptidase / glutathione hydrolase: ggt, KIH16_13055.
  R-S-Glutathione <=> R-S-Cysteinylglycine. R-S-Glutathione + H2O <=> R-S-Cysteinylglycine + L-Glutamate (R03916, EC 2.3.2.2). Catalysed by gamma-glutamyltranspeptidase / glutathione hydrolase: ggt, KIH16_13055.
  R-S-Cysteinylglycine <=> S-Substituted L-cysteine. R-S-Cysteinylglycine + H2O <=> S-Substituted L-cysteine + Glycine (R04951, EC 3.4.11.1). Catalysed by leucyl aminopeptidase: KIH16_07195.
  L-Fuculose 1-phosphate <=> Glycerone phosphate. L-Fuculose 1-phosphate <=> Glycerone phosphate + (S)-Lactaldehyde (R02262, EC 4.1.2.17). Catalysed by L-fuculose-phosphate aldolase: KIH16_01605.
  Nitroalkane <=> Nitrite. Ethylnitronate + Oxygen + Reduced FMN <=> Acetaldehyde + Nitrite + FMN + H2O (R00025, EC 1.13.12.16). Catalysed by nitronate monooxygenase: KIH16_00030.
  4-Hydroxy-2-oxoglutarate <=> Glyoxylate. 4-Hydroxy-2-oxoglutarate <=> Pyruvate + Glyoxylate (R00470, EC 4.1.3.42). Catalysed by 2-dehydro-3-deoxyphosphogluconate aldolase / (4S)-4-hydroxy-2-oxoglutarate aldolase: KIH16_11185.
  L-Asparagine <=> L-Aspartate. L-Asparagine + H2O <=> L-Aspartate + Ammonia (R00485, EC 3.5.1.1). Catalysed by L-asparaginase: KIH16_02410, KIH16_07765.
  ITP <=> IMP. ITP + H2O <=> IMP + Diphosphate (R00720, EC 3.6.1.66). Catalysed by XTP/dITP diphosphohydrolase: KIH16_02645; nucleoside triphosphate diphosphatase: mazG.
  Ethanol <=> Acetaldehyde. Ethanol + NAD+ <=> Acetaldehyde + NADH + H+ (R00754, EC 1.1.1.1). Catalysed by alcohol dehydrogenase: KIH16_12150.
  D-Ribose <=> D-Ribose 5-phosphate. ATP + D-Ribose <=> ADP + D-Ribose 5-phosphate (R01051, EC 2.7.1.15). Catalysed by ribokinase: rbsK (KIH16_00815).
  ADP-ribose <=> D-Ribose 5-phosphate. ADP-ribose + H2O <=> AMP + D-Ribose 5-phosphate (R01054, EC 3.6.1.13, 3.6.1.-). Catalysed by ADP-ribose diphosphatase: KIH16_07265.
  Butanoylphosphate <=> Butanoyl-CoA. Butanoyl-CoA + Orthophosphate <=> CoA + Butanoylphosphate (R01174, EC 2.3.1.19). Catalysed by phosphate butyryltransferase: KIH16_01820, KIH16_01825.
  2-Oxosuccinamate <=> Oxaloacetate. 2-Oxosuccinamate + H2O <=> Oxaloacetate + Ammonia (R00348, EC 3.5.1.3). Catalysed by omega-amidase: KIH16_05005, KIH16_05050, KIH16_05285.
  5-Methylcytosine <=> Thymine. 5-Methylcytosine + H2O <=> Thymine + Ammonia (R01411, EC 3.5.4.1). Catalysed by cytosine/creatinine deaminase: codA.
  Cob(I)alamin <=> Cobamide coenzyme. ATP + Cob(I)alamin <=> Triphosphate + Cobamide coenzyme (R01492, EC 2.5.1.17). Catalysed by cob(I)alamin adenosyltransferase: KIH16_03320; cob(I)alamin adenosyltransferase: cobO.
  Deoxycytidine <=> dCMP. dCMP + H2O <=> Deoxycytidine + Orthophosphate (R01664, EC 3.1.3.5). Catalysed by 5'/3'-nucleotidase: surE; 5'-nucleotidase / UDP-sugar diphosphatase: KIH16_05305.
  Butanoylphosphate <=> Butanoic acid. ATP + Butanoic acid <=> ADP + Butanoylphosphate (R01688, EC 2.7.2.7). Catalysed by butyrate kinase: buk (KIH16_01815), buk (KIH16_01830).
  Butanoic acid <=> Butanoyl-CoA. Butanoyl-CoA + Acetate <=> Butanoic acid + Acetyl-CoA (R01179, EC 2.8.3.8). Catalysed by acetate CoA/acetoacetate CoA-transferase alpha subunit: KIH16_08300; acetate CoA/acetoacetate CoA-transferase beta subunit: KIH16_08295.
  (R)-S-Lactoylglutathione <=> (R)-Lactate. (R)-S-Lactoylglutathione + H2O <=> Glutathione + (R)-Lactate (R01736, EC 3.1.2.6). Catalysed by hydroxyacylglutathione hydrolase: KIH16_09135.
  (S)-Lactaldehyde <=> Methylglyoxal. (S)-Lactaldehyde + NAD+ <=> Methylglyoxal + NADH + H+ (R10715, EC 1.1.1.6). Catalysed by glycerol dehydrogenase: KIH16_10960.
  Nicotinamide-beta-riboside <=> Nicotinamide. Nicotinamide-beta-riboside + Orthophosphate <=> Nicotinamide + alpha-D-Ribose 1-phosphate (R02294, EC 2.4.2.1). Catalysed by purine-nucleoside phosphorylase: KIH16_07255.
  Nicotinamide-beta-riboside <=> Nicotinamide D-ribonucleotide. Nicotinamide D-ribonucleotide + H2O <=> Nicotinamide-beta-riboside + Orthophosphate (R02323, EC 3.1.3.5). Catalysed by 5'/3'-nucleotidase: surE; 5'-nucleotidase / UDP-sugar diphosphatase: KIH16_05305.
  Nicotinamide D-ribonucleotide <=> NAD+. NAD+ + H2O <=> AMP + Nicotinamide D-ribonucleotide (R00103, EC 3.6.1.22, 3.6.1.9). Catalysed by NAD+ diphosphatase: nudC; nucleoside triphosphate diphosphatase: mazG.
  Nicotinamide D-ribonucleotide <=> NAD+. ATP + Nicotinamide D-ribonucleotide <=> Diphosphate + NAD+ (R00137, EC 2.7.7.18). Catalysed by nicotinate-nucleotide adenylyltransferase: nadD.
  Propane-1,2-diol <=> Propanal. Propane-1,2-diol <=> Propanal + H2O (R02376, EC 4.2.1.28). Catalysed by propanediol dehydratase large subunit: KIH16_12115; propanediol dehydratase medium subunit: KIH16_12110; propanediol dehydratase small subunit: KIH16_12105.
  Deoxycytidine <=> Deoxyuridine. Deoxycytidine + H2O <=> Deoxyuridine + Ammonia (R02485, EC 3.5.4.5). Catalysed by cytidine deaminase: KIH16_07515.
  Deoxyuridine <=> dUMP. dUMP + H2O <=> Deoxyuridine + Orthophosphate (R02102, EC 3.1.3.5). Catalysed by 5'/3'-nucleotidase: surE; 5'-nucleotidase / UDP-sugar diphosphatase: KIH16_05305.
  Deoxyuridine <=> Uracil. Deoxyuridine + Orthophosphate <=> Uracil + 2-Deoxy-D-ribose 1-phosphate (R02484, EC 2.4.2.2, 2.4.2.1). Catalysed by pyrimidine-nucleoside phosphorylase: KIH16_07250; purine-nucleoside phosphorylase: KIH16_07255.
  beta-D-Fructose 6-phosphate <=> alpha-D-Glucose 6-phosphate. alpha-D-Glucose 6-phosphate <=> beta-D-Fructose 6-phosphate (R02740, EC 5.3.1.9). Catalysed by glucose-6-phosphate isomerase: KIH16_08170.
  2-Deoxy-D-ribose 5-phosphate <=> D-Glyceraldehyde 3-phosphate. 2-Deoxy-D-ribose 5-phosphate <=> D-Glyceraldehyde 3-phosphate + Acetaldehyde (R01066, EC 4.1.2.4). Catalysed by deoxyribose-phosphate aldolase: deoC (KIH16_02600).
  2-Deoxy-D-ribose 5-phosphate <=> Deoxyribose. 2-Deoxy-D-ribose 5-phosphate + ADP <=> Deoxyribose + ATP (R02750, EC 2.7.1.15). Catalysed by ribokinase: rbsK.
  3-Oxoacyl-[acyl-carrier protein] <=> (3R)-3-Hydroxyacyl-[acyl-carrier protein]. (3R)-3-Hydroxyacyl-[acyl-carrier protein] + NADP+ <=> 3-Oxoacyl-[acyl-carrier protein] + NADPH + H+ (R02767, EC 1.1.1.100). Catalysed by 3-oxoacyl-[acyl-carrier protein] reductase: fabG.
  (3R)-3-Hydroxyacyl-[acyl-carrier protein] <=> trans-2,3-Dehydroacyl-[acyl-carrier protein]. (3R)-3-Hydroxyacyl-[acyl-carrier protein] <=> trans-2,3-Dehydroacyl-[acyl-carrier protein] + H2O (R10208, EC 4.2.1.59). Catalysed by 3-hydroxyacyl-[acyl-carrier-protein] dehydratase: fabZ.
  UDP-N-acetylmuramoyl-L-alanine <=> UDP-N-acetylmuramoyl-L-alanyl-D-glutamate. ATP + UDP-N-acetylmuramoyl-L-alanine + D-Glutamate <=> ADP + Orthophosphate + UDP-N-acetylmuramoyl-L-alanyl-D-glutamate (R02783, EC 6.3.2.9). Catalysed by UDP-N-acetylmuramoylalanine--D-glutamate ligase: murD (KIH16_06550).
  UDP-N-acetylmuramoyl-L-alanyl-gamma-D-glutamyl-L-lysine <=> UDPMurNAc(oyl-L-Ala-D-gamma-Glu-L-Lys-D-Ala-D-Ala). ATP + UDP-N-acetylmuramoyl-L-alanyl-gamma-D-glutamyl-L-lysine + D-Alanyl-D-alanine <=> ADP + Orthophosphate + UDPMurNAc(oyl-L-Ala-D-gamma-Glu-L-Lys-D-Ala-D-Ala) (R04573, EC 6.3.2.10). Catalysed by UDP-N-acetylmuramoyl-tripeptide--D-alanyl-D-alanine ligase: KIH16_06540.
  UDPMurNAc(oyl-L-Ala-D-gamma-Glu-L-Lys-D-Ala-D-Ala) <=> MurAc(oyl-L-Ala-D-gamma-Glu-L-Lys-D-Ala-D-Ala)-diphospho-undecaprenol. UDPMurNAc(oyl-L-Ala-D-gamma-Glu-L-Lys-D-Ala-D-Ala) + di-trans,poly-cis-Undecaprenyl phosphate <=> UMP + MurAc(oyl-L-Ala-D-gamma-Glu-L-Lys-D-Ala-D-Ala)-diphospho-undecaprenol (R05629, EC 2.7.8.13). Catalysed by phospho-N-acetylmuramoyl-pentapeptide-transferase: KIH16_06545.
  MurAc(oyl-L-Ala-D-gamma-Glu-L-Lys-D-Ala-D-Ala)-diphospho-undecaprenol <=> Undecaprenyl-diphospho-N-acetylmuramoyl-(N-acetylglucosamine)-L-alanyl-gamma-D-glutamyl-L-lysyl-D-alanyl-D-alanine. MurAc(oyl-L-Ala-D-gamma-Glu-L-Lys-D-Ala-D-Ala)-diphospho-undecaprenol + UDP-N-acetyl-alpha-D-glucosamine <=> Undecaprenyl-diphospho-N-acetylmuramoyl-(N-acetylglucosamine)-L-alanyl-gamma-D-glutamyl-L-lysyl-D-alanyl-D-alanine + UDP (R05662, EC 2.4.1.227). Catalysed by UDP-N-acetylglucosamine--N-acetylmuramyl-(pentapeptide) pyrophosphoryl-undecaprenol N-acetylglucosamine transferase: KIH16_06560.
  XTP <=> Xanthosine 5'-phosphate. XTP + H2O <=> Xanthosine 5'-phosphate + Diphosphate (R02720, EC 3.6.1.66). Catalysed by XTP/dITP diphosphohydrolase: KIH16_02645.
  Pantetheine <=> Pantetheine 4'-phosphate. ATP + Pantetheine <=> ADP + Pantetheine 4'-phosphate (R02971, EC 2.7.1.33). Catalysed by type III pantothenate kinase: KIH16_05210.
  UDP-N-acetylmuramoyl-L-alanine <=> UDP-N-acetylmuramate. ATP + UDP-N-acetylmuramate + L-Alanine <=> ADP + Orthophosphate + UDP-N-acetylmuramoyl-L-alanine (R03193, EC 6.3.2.8). Catalysed by UDP-N-acetylmuramate--alanine ligase: murC (KIH16_06565).
  2',3'-Cyclic AMP <=> 3'-AMP. 2',3'-Cyclic AMP + H2O <=> 3'-AMP (R03537, EC 3.1.4.16). Catalysed by 2',3'-cyclic-nucleotide 2'-phosphodiesterase: KIH16_05000.
  3'-AMP <=> Adenosine. 3'-AMP + H2O <=> Adenosine + Orthophosphate (R01562, EC 3.1.3.6). Catalysed by 5'/3'-nucleotidase: surE.
  2',3'-Cyclic UMP <=> 3'-UMP. 2',3'-Cyclic UMP + H2O <=> 3'-UMP (R03538, EC 3.1.4.16). Catalysed by 2',3'-cyclic-nucleotide 2'-phosphodiesterase: KIH16_05000.
  3'-UMP <=> Uridine. 3'-UMP + H2O <=> Uridine + Orthophosphate (R01877, EC 3.1.3.6). Catalysed by 5'/3'-nucleotidase: surE.
  Carbamate <=> Carbamoyl phosphate. ATP + Carbamate <=> ADP + Carbamoyl phosphate (R01395, EC 2.7.2.2, 6.3.5.5). Catalysed by carbamate kinase: arcC; carbamoyl-phosphate synthase large subunit: carB; carbamoyl-phosphate synthase small subunit: carA.
  Hydrogen selenide <=> Selenophosphoric acid. ATP + Hydrogen selenide + H2O <=> AMP + Selenophosphoric acid + Orthophosphate (R03595, EC 2.7.9.3). Catalysed by selenide, water dikinase: selD (KIH16_06175).
  Selenophosphoric acid <=> L-Selenocysteinyl-tRNA(Sec). L-Seryl-tRNA(Sec) + Selenophosphoric acid <=> L-Selenocysteinyl-tRNA(Sec) + Orthophosphate (R08219, EC 2.9.1.1). Catalysed by L-seryl-tRNA(Ser) seleniumtransferase: selA (KIH16_05910).
  Glutaminyl-tRNA <=> L-Glutamine. ATP + L-Glutamine + tRNA(Gln) <=> AMP + Diphosphate + Glutaminyl-tRNA (R03652, EC 6.1.1.18). Catalysed by glutaminyl-tRNA synthetase: KIH16_13980.
  Glutaminyl-tRNA <=> L-Glutamyl-tRNA(Gln). Glutaminyl-tRNA + L-Glutamate + Orthophosphate + ADP <=> L-Glutamyl-tRNA(Gln) + L-Glutamine + ATP + H2O (R03905, EC 6.3.5.7). Catalysed by aspartyl-tRNA(Asn)/glutamyl-tRNA(Gln) amidotransferase subunit A: gatA (KIH16_05235); aspartyl-tRNA(Asn)/glutamyl-tRNA(Gln) amidotransferase subunit B: gatB (KIH16_05240); aspartyl-tRNA(Asn)/glutamyl-tRNA(Gln) amidotransferase subunit C: gatC (KIH16_05230).
  2',3'-Cyclic CMP <=> 3'-CMP. 2',3'-Cyclic CMP + H2O <=> 3'-CMP (R03929, EC 3.1.4.16). Catalysed by 2',3'-cyclic-nucleotide 2'-phosphodiesterase: KIH16_05000.
  3'-CMP <=> Cytidine. 3'-CMP + H2O <=> Cytidine + Orthophosphate (R02370, EC 3.1.3.6). Catalysed by 5'/3'-nucleotidase: surE.
  L-Selenocystathionine <=> Selenohomocysteine. L-Selenocystathionine + H2O <=> Selenohomocysteine + Ammonia + Pyruvate (R04941, EC 4.4.1.13). Catalysed by cysteine-S-conjugate beta-lyase: KIH16_13150.
  Selenohomocysteine <=> L-Selenomethionine. Selenohomocysteine + 5-Methyltetrahydropteroyltri-L-glutamate <=> L-Selenomethionine + Tetrahydropteroyltri-L-glutamate (R09365, EC 2.1.1.13). Catalysed by 5-methyltetrahydrofolate--homocysteine methyltransferase: KIH16_11860.
  L-Selenomethionine <=> Selenomethionyl-tRNA(Met). ATP + L-Selenomethionine + tRNA(Met) <=> AMP + Diphosphate + Selenomethionyl-tRNA(Met) (R04773, EC 6.1.1.10). Catalysed by methionyl-tRNA synthetase: metG (KIH16_09040).
  2',3'-Cyclic GMP <=> Guanosine 3'-phosphate. 2',3'-Cyclic GMP + H2O <=> Guanosine 3'-phosphate (R05135, EC 3.1.4.16). Catalysed by 2',3'-cyclic-nucleotide 2'-phosphodiesterase: KIH16_05000.
  Guanosine 3'-phosphate <=> Guanosine. Guanosine 3'-phosphate + H2O <=> Guanosine + Orthophosphate (R02148, EC 3.1.3.6). Catalysed by 5'/3'-nucleotidase: surE.
  trans-3-Chloroallyl aldehyde <=> trans-3-Chloro-2-propene-1-ol. trans-3-Chloro-2-propene-1-ol + NAD+ <=> trans-3-Chloroallyl aldehyde + NADH + H+ (R05233, EC 1.1.1.1). Catalysed by alcohol dehydrogenase: KIH16_12150.
  cis-3-Chloroallyl aldehyde <=> cis-3-Chloro-2-propene-1-ol. cis-3-Chloro-2-propene-1-ol + NAD+ <=> cis-3-Chloroallyl aldehyde + NADH + H+ (R05234, EC 1.1.1.1). Catalysed by alcohol dehydrogenase: KIH16_12150.
  Cobalt-precorrin 3 <=> Cobalt-precorrin 4. Cobalt-precorrin 3 + S-Adenosyl-L-methionine <=> Cobalt-precorrin 4 + S-Adenosyl-L-homocysteine (R05809, EC 2.1.1.131). Catalysed by cobalt-precorrin 5A hydrolase / cobalt-factor III methyltransferase / precorrin-3B C17-methyltransferase: KIH16_05745.
  L-Allothreonine <=> Glycine. L-Allothreonine <=> Glycine + Acetaldehyde (R06171, EC 4.1.2.48). Catalysed by threonine aldolase: ltaE.
  Propane-1,2-diol <=> Hydroxyacetone. Propane-1,2-diol + NAD+ <=> Hydroxyacetone + NADH + H+ (R10717, EC 1.1.1.6). Catalysed by glycerol dehydrogenase: KIH16_10960.
  (S)-2-Aminobutanoate <=> 2-Oxobutanoate. (S)-2-Aminobutanoate + 2-Oxoglutarate <=> 2-Oxobutanoate + L-Glutamate (R10991, EC 2.6.1.42). Catalysed by branched-chain amino acid aminotransferase: KIH16_01835, KIH16_05390.
  H. pylori KDO2-lipid IVA <=> Stearoyl-KDO2-lipid IVA. Octadecanoyl-[acyl-carrier protein] + H. pylori KDO2-lipid IVA <=> Stearoyl-KDO2-lipid IVA + Acyl-carrier protein (R12193, EC 2.3.1.-). Catalysed by Kdo2-lipid IVA lauroyltransferase/acyltransferase: KIH16_02215, KIH16_02510.
  Acyl-[acyl-carrier protein] <=> Acyl phosphate. Acyl-[acyl-carrier protein] + Orthophosphate <=> Acyl phosphate + Acyl-carrier protein (R12240, EC 2.3.1.274). Catalysed by phosphate acyltransferase: plsX (KIH16_06090).
  Acyl-[acyl-carrier protein] + Malonyl-[acyl-carrier protein] <=> 3-Oxoacyl-[acyl-carrier protein] + CO2 + Acyl-carrier protein (R02768, EC 2.3.1.179). Catalysed by 3-oxoacyl-[acyl-carrier-protein] synthase II: fabF.

Other genes on the map:
  KIH16_06485: V-type ATP synthase subunit A [K02117; EC 7.1.2.2, 7.2.2.1]
  KIH16_10145: V-type ATP synthase subunit A [K02117; EC 7.1.2.2, 7.2.2.1]
  KIH16_06490: V-type ATP synthase subunit B [K02118]
  KIH16_10140: V-type ATP synthase subunit B [K02118]
  KIH16_06475: V-type ATPase subunit [K02119]
  KIH16_06495: V-type ATP synthase subunit D [K02120]
  KIH16_10180: V-type ATP synthase subunit D [K02120]
  KIH16_06470: V-type ATP synthase subunit E [K02121]
  KIH16_10150: ATPase [K02121]
  KIH16_06480: V-type ATP synthase subunit F [K02122]
  KIH16_10155: V-type ATP synthase subunit F [K02122]
  KIH16_06460: V-type ATP synthase subunit I [K02123]
  KIH16_10165: ATPase [K02123]
  KIH16_06465: V-type ATP synthase subunit K [K02124]
  KIH16_10160: ATPase [K02124]
  nagB (KIH16_14090): (GenBank) glucosamine-6-phosphate deaminase [K02564; EC 3.5.99.6]
  KIH16_06530: penicillin-binding protein 2 [K03587; EC 3.4.16.4]
  pbpC (KIH16_14115): (GenBank) penicillin-binding protein 1C [K05367; EC 2.4.99.28]
  mrdA (KIH16_09110): (GenBank) penicillin-binding protein 2 [K05515; EC 3.4.16.4]
  KIH16_02055: acyl-CoA--6-aminopenicillanic acid acyltransferase [K19200]
  KIH16_02060: acyl-CoA--6-aminopenicillanic acid acyltransferase [K19200]

Name of this pathway: Metabolic pathways - Aminirod propionatiphilus
KEGG pathway aprp01100

Modules complete in this genome:
  Valine/isoleucine biosynthesis, pyruvate => valine / 2-oxobutanoate => isoleucine (M00019)
  Cysteine biosynthesis, serine => cysteine (M00021)
  Shikimate pathway, phosphoenolpyruvate + erythrose-4P => chorismate (M00022)
  Tryptophan biosynthesis, chorismate => tryptophan (M00023)
  Lysine biosynthesis, mediated by LysW, 2-aminoadipate => lysine (M00031)
  beta-Oxidation, acyl-CoA synthesis (M00086)
  CMP-KDO biosynthesis, ribulose-5P => CMP-KDO (M00063)
  Histidine degradation, histidine => N-formiminoglutamate => glutamate (M00045)
  Glycolysis, core module involving three-carbon compounds (M00002)
  Gluconeogenesis, oxaloacetate => fructose-6P (M00003)
  PRPP biosynthesis, ribose-5P => PRPP (M00005)
  Glycolysis (Embden-Meyerhof pathway), glucose => pyruvate (M00001)
  Pantothenate biosynthesis, valine/L-aspartate => pantothenate (M00119)
  Threonine biosynthesis, aspartate => homoserine => threonine (M00018)
  Coenzyme A biosynthesis, pantothenate => CoA (M00120)
  UDP-Glc biosynthesis, Glc => UDP-Glc (M00549)
  Isoleucine biosynthesis, threonine => 2-oxobutanoate => isoleucine (M00570)
  Leucine biosynthesis, 2-oxoisovalerate => 2-oxoisocaproate (M00432)
  Fatty acid biosynthesis, elongation (M00083)
  Pyruvate oxidation, pyruvate => acetyl-CoA (M00307)
  Phosphatidylethanolamine (PE) biosynthesis, PA => PS => PE (M00093)
  Arginine biosynthesis, ornithine => arginine (M00844)
  Glycogen biosynthesis, glucose-1P => glycogen/starch (M00854)
  UDP-GlcNAc biosynthesis, prokaryotes, Fru-6P => UDP-GlcNAc (M00909)
  Thiamine salvage pathway, HMP/HET => TMP (M00899)
  Cobalamin biosynthesis, anaerobic, uroporphyrinogen III => sirohydrochlorin => cobyrinate a,c-diamide (M00924)
  UDP-MurNAc biosynthesis, Fru-6P => UDP-MurNAc (M00995)
  GDP-L-Fuc biosynthesis, GDP-Man => GDP-L-Fuc (M01016)
  UDP-ManNAcA biosynthesis, UDP-GlcNAc => UDP-ManNAcA (M01014)
  GDP-Man biosynthesis, Fru-6P => GDP-Man (M01000)
